# Biosynthesis of nucleotide sugars - Saprolegnia parasitica
KEGG pathway spar01250
Organism: Saprolegnia parasitica (Eukaryotes > Protists > Stramenopiles > Oomycetes)
The steps and any description are KEGG's general ones. This genome's genes are matched to them by orthology.
Class: Pathway map

UDP-Glc biosynthesis, Glc => UDP-Glc (module M00549, complete in this genome):
1) alpha-D-Glucose => alpha-D-Glucose 6-phosphate. ATP + alpha-D-Glucose <=> ADP + alpha-D-Glucose 6-phosphate (R01786, EC 2.7.1.2). Catalysed by glucokinase: SPRG_04115.
2) alpha-D-Glucose 6-phosphate => D-Glucose 1-phosphate. D-Glucose 1-phosphate <=> alpha-D-Glucose 6-phosphate (R00959, EC 5.4.2.2). Catalysed by phosphoglucomutase: SPRG_07331; phosphoglucomutase / phosphopentomutase: SPRG_02045.
3) D-Glucose 1-phosphate => UDP-glucose. UTP + D-Glucose 1-phosphate <=> Diphosphate + UDP-glucose (R00289, EC 2.7.7.9). Catalysed by UTP--glucose-1-phosphate uridylyltransferase: SPRG_04157.

GDP-Man biosynthesis, Fru-6P => GDP-Man (module M01000, complete in this genome):
1) D-Fructose 6-phosphate <=> D-Mannose 6-phosphate. D-Mannose 6-phosphate <=> D-Fructose 6-phosphate (R00772, EC 5.3.1.8). Catalysed by mannose-6-phosphate isomerase: SPRG_07351.
2) D-Mannose 6-phosphate <=> D-Mannose 1-phosphate (R01818, EC 5.4.2.8). Catalysed by phosphomannomutase: SPRG_01015.
3) D-Mannose 1-phosphate => GDP-mannose. GTP + D-Mannose 1-phosphate <=> Diphosphate + GDP-mannose (R00885, EC 2.7.7.13). Catalysed by mannose-1-phosphate guanylyltransferase: SPRG_01447, SPRG_05628.

GDP-L-Fuc biosynthesis, GDP-Man => GDP-L-Fuc (module M01016, complete in this genome):
1) GDP-mannose => GDP-4-dehydro-6-deoxy-D-mannose. GDP-mannose <=> GDP-4-dehydro-6-deoxy-D-mannose + H2O (R00888, EC 4.2.1.47). Catalysed by GDPmannose 4,6-dehydratase: SPRG_00485.
2) GDP-4-dehydro-6-deoxy-D-mannose => GDP-L-fucose. GDP-L-fucose + NADP+ <=> GDP-4-dehydro-6-deoxy-D-mannose + NADPH + H+ (R05692, EC 1.1.1.271). Catalysed by GDP-L-fucose synthase: SPRG_00733.

UDP-GlcNAc biosynthesis, eukaryotes, Fru-6P => UDP-GlcNAc (module M00892, partly present):
1) D-Fructose 6-phosphate => D-Glucosamine 6-phosphate. L-Glutamine + D-Fructose 6-phosphate <=> L-Glutamate + D-Glucosamine 6-phosphate (R00768, EC 2.6.1.16). Catalysed by glutamine---fructose-6-phosphate transaminase (isomerizing): SPRG_04965.
2) D-Glucosamine 6-phosphate => N-Acetyl-D-glucosamine 6-phosphate. Reaction R02058. No gene is listed for this step.
3) N-Acetyl-D-glucosamine 6-phosphate <=> N-Acetyl-alpha-D-glucosamine 1-phosphate (R08193, EC 5.4.2.3). Catalysed by phosphoacetylglucosamine mutase: SPRG_19514.
4) N-Acetyl-alpha-D-glucosamine 1-phosphate => UDP-N-acetyl-alpha-D-glucosamine. UTP + N-Acetyl-alpha-D-glucosamine 1-phosphate <=> Diphosphate + UDP-N-acetyl-alpha-D-glucosamine (R00416, EC 2.7.7.23). Catalysed by UDP-N-acetylglucosamine/UDP-N-acetylgalactosamine diphosphorylase: SPRG_15908.

CMP-KDO biosynthesis, ribulose-5P => CMP-KDO (module M00063, partly present):
1) D-Ribulose 5-phosphate => D-Arabinose 5-phosphate. Reaction R01530. No gene is listed for this step.
2) D-Arabinose 5-phosphate => 3-Deoxy-D-manno-octulosonate 8-phosphate. 3-Deoxy-D-manno-octulosonate 8-phosphate + Orthophosphate <=> Phosphoenolpyruvate + D-Arabinose 5-phosphate + H2O (R03254, EC 2.5.1.55). Catalysed by 2-dehydro-3-deoxyphosphooctonate aldolase (KDO 8-P synthase): SPRG_12526.
3) 3-Deoxy-D-manno-octulosonate 8-phosphate => 3-Deoxy-D-manno-octulosonate. Reaction R03350. No gene is listed for this step.
4) 3-Deoxy-D-manno-octulosonate => CMP-3-deoxy-D-manno-octulosonate. CTP + 3-Deoxy-D-manno-octulosonate <=> Diphosphate + CMP-3-deoxy-D-manno-octulosonate (R03351, EC 2.7.7.38). Catalysed by 3-deoxy-manno-octulosonate cytidylyltransferase (CMP-KDO synthetase): SPRG_14464.

UDP-L-Rha biosynthesis, UDP-Glc => UDP-L-Rha (module M01021, partly present):
1) UDP-glucose => UDP-4-dehydro-6-deoxy-D-glucose. Reaction R00293. No gene is listed for this step.
2) UDP-4-dehydro-6-deoxy-D-glucose <=> UDP-4-keto-rhamnose (R08704, EC 1.1.1.-, 5.1.3.-). Catalysed by 3,5-epimerase/4-reductase: SPRG_09826, SPRG_17627.
3) UDP-4-keto-rhamnose => UDP-L-rhamnose. UDP-4-keto-rhamnose + NADPH + H+ <=> UDP-L-rhamnose + NADP+ (R08705, EC 1.1.1.-). Catalysed by 3,5-epimerase/4-reductase: SPRG_09826, SPRG_17627.

Further reactions:
dTDP-glucose => dTDP-4-oxo-6-deoxy-D-glucose. dTDP-glucose <=> dTDP-4-oxo-6-deoxy-D-glucose + H2O (R06513, EC 4.2.1.46). Catalysed by dTDP-glucose 4,6-dehydratase: SPRG_01146.
N-Acetyl-alpha-D-galactosamine 1-phosphate => UDP-N-acetyl-D-galactosamine. UTP + N-Acetyl-alpha-D-galactosamine 1-phosphate <=> Diphosphate + UDP-N-acetyl-D-galactosamine (R10183, EC 2.7.7.83). Catalysed by UDP-N-acetylglucosamine/UDP-N-acetylgalactosamine diphosphorylase: SPRG_15908.
UDP-glucose => UDP-glucuronate. UDP-glucose + H2O + 2 NAD+ <=> UDP-glucuronate + 2 NADH + 2 H+ (R00286, EC 1.1.1.22). Catalysed by UDPglucose 6-dehydrogenase: SPRG_15840.
myo-Inositol => D-Glucuronate. myo-Inositol + Oxygen <=> D-Glucuronate + H2O (R01184, EC 1.13.99.1). Catalysed by inositol oxygenase: SPRG_02014, SPRG_03162.
alpha-D-Glucose 6-phosphate <=> D-Fructose 6-phosphate (R13199, EC 5.3.1.9). Catalysed by glucose-6-phosphate isomerase: SPRG_04789.
D-Fructose => D-Fructose 6-phosphate. ATP + D-Fructose <=> ADP + D-Fructose 6-phosphate (R00760, EC 2.7.1.4). Catalysed by fructokinase: SPRG_00495.

Modules complete in this genome:
UDP-Glc biosynthesis, Glc => UDP-Glc (M00549)
GDP-L-Fuc biosynthesis, GDP-Man => GDP-L-Fuc (M01016)
GDP-Man biosynthesis, Fru-6P => GDP-Man (M01000)
